One subsystem of 1382922.3 (emmamglass/PATHGENN), a genome-scale metabolic model of Helicobacter pylori oki128: 19 reactions and 12 genes.
The model file names no subsystems; reactions are grouped by the subsystem or pathway that their identifiers have in BiGG, VMH, KEGG or MetaCyc, so a group may be only a fragment of its pathway.
Gene identifiers with a prefix, such as ebh:BSEPE_1076, appear to be sequence matches in KEGG and can belong to other species.

reaction | equation | compartment | EC | gene rule | PMID
4-Hydroxybenzoyl-CoA hydrolase | 4-Hydroxybenzoyl-CoA + H2O => 4-Hydroxybenzoate + CoA + H+ | cytosol | 3.1.2.23 | ebh:BSEPE_1076 | -
All-Trans-Octaprenyl-Diphosphate:4-Hydroxybenzoate 3-Octaprenyltransferase | Farnesylfarnesylgeraniol + 4-Hydroxybenzoate => 3-Octaprenyl-4-hydroxybenzoate + PPi + H+ | cytosol | 2.5.1.-, 2.5.1.39 | hpyd:HPOKI128_07100 | -
Polyisopentenylpyrolinate:4-hydroxybenzoate nonaprenyltransferase | Polyprenyl diphosphate + 4-Hydroxybenzoate <=> 4-Hydroxy-3-polyprenylbenzoate + PPi + H+ | cytosol | 2.5.1.-, 2.5.1.39 | hpyd:HPOKI128_07100 | -
4-hydroxy-3-polyprenylbenzoate carboxy-lyase | 2-Polyprenylphenol + CO2 <=> H+ + 4-Hydroxy-3-polyprenylbenzoate | cytosol | 4.1.1.- | hpyd:HPOKI128_04975 or heq:HPF32_1363 | -
chorismate pyruvate-lyase (4-hydroxybenzoate-forming) | Pyruvate + 4-Hydroxybenzoate => Chorismate | cytosol | 4.1.3.40 | - | -
R08588 | Dehypoxanthine futalosine => Cyclic de-hypoxanthine futalosine + 2 H+ | cytosol | 1.21.-.- | saf:SULAZ_1656 or hpv:HPV225_0664 | -
RXN-2562 | delta-Tocopherol + S-Adenosyl-L-methionine => beta-Tocopherol + S-Adenosyl-homocysteine + H+ | cytosol | 2.1.1.95 | moc:BB934_00915 | -
R05614 | 2-Octaprenyl-3-methyl-5-hydroxy-6-methoxy-1,4-benzoquinone + S-Adenosyl-L-methionine <=> Ubiquinone-8 + S-Adenosyl-homocysteine + 3 H+ | cytosol | 2.1.1.64 | tig:THII_0670 | -
S-Adenosyl-L-Methionine:3-(All-Trans-Octaprenyl)Benzene-1,2-Diol 2-O-Methyltransferase | 2-Octaprenyl-6-hydroxyphenol + S-Adenosyl-L-methionine <=> 2-Octaprenyl-6-methoxyphenol + S-Adenosyl-homocysteine + H+ | cytosol | 2.1.1.222 | tig:THII_0670 | -
S-Adenosyl-L-Methionine:3-Polyprenylcatechol 1-O-Methyltransferase; | 3-Polyprenylcatechol + S-Adenosyl-L-methionine <=> 2-Polyprenyl-6-methoxyphenol + S-Adenosyl-homocysteine + H+ | cytosol | 2.1.1.-, 2.1.1.222 | tig:THII_0670 | -
R08781 | 2-Polyprenyl-3-methyl-5-hydroxy-6-methoxy-1,4-benzoquinone + S-Adenosyl-L-methionine <=> S-Adenosyl-homocysteine + Q | cytosol | 2.1.1.114, 2.1.1.64 | tig:THII_0670 | -
R08774 | 2-Polyprenyl-6-methoxy-1,4-benzoquinone + S-Adenosyl-L-methionine <=> 2-Polyprenyl-3-methyl-6-methoxy-1,4-benzoquinone + S-Adenosyl-homocysteine + H+ | cytosol | 2.1.1.201 | hpyd:HPOKI128_06580 or csc:Csac_2481 | -
S-Adenosyl-L-Methione:Demethylmenaquinone Methyltransferase | 2dmmq7 + S-Adenosyl-L-methionine <=> S-Adenosyl-homocysteine + H+ + mql7 | cytosol | 2.1.1.163 | hpyd:HPOKI128_06580 or csc:Csac_2481 | -
S-adenosyl-L-methione:demethylmenaquinol methyltransferase | Demethylmenaquinol + S-Adenosyl-L-methionine <=> S-Adenosyl-homocysteine + H+ + Menaquinol | cytosol | 2.1.1.163 | hpyd:HPOKI128_06580 or csc:Csac_2481 | -
Nadh:Menaquinone Oxidoreductase | NADH + H+ + mql7 <=> NAD + Menaquinol | cytosol | 1.6.5.2 | nfl:COO91_09406 | -
S-adenosyl-L-methionine:gamma-tocopherol 5-O-methyltransferase | gamma-Tocopherol + S-Adenosyl-L-methionine => Vitamin E + S-Adenosyl-homocysteine + H+ | cytosol | 2.1.1.95 | moc:BB934_00915 | -
Tyrosine Transaminase | L-Tyrosine + 2-Oxoglutarate <=> L-Glutamate + p-hydroxyphenylpyruvate | cytosol | 2.6.1.1, 2.6.1.5, 2.6.1.57 | hpyd:HPOKI128_03195 | -
rxn03397_c | 2-Octaprenyl-6-methoxy-1,4-benzoquinone + S-Adenosyl-L-methionine => 2-Octaprenyl-3-methyl-6-methoxy-1,4-benzoquinone + S-Adenosyl-homocysteine + H+ | cytosol | 2.1.1.201 | hpyd:HPOKI128_06580 or csc:Csac_2481 | -
rxn04674 | Demethylphylloquinone + S-Adenosyl-L-methionine => Vitamin K1 + S-Adenosyl-homocysteine + H+ | cytosol | 2.1.1.163 | hpyd:HPOKI128_06580 or csc:Csac_2481 | -

Genes: ebh:BSEPE_1076, saf:SULAZ_1656, hpv:HPV225_0664, hpyd:HPOKI128_07100, hpyd:HPOKI128_04975, heq:HPF32_1363, moc:BB934_00915, tig:THII_0670, hpyd:HPOKI128_03195, nfl:COO91_09406, hpyd:HPOKI128_06580, csc:Csac_2481

Subsystem: Ubiquinone and other terpenoid-quinone biosynthesis